Cardiolipin Biosynthesis CL(i-14:0/i-14:0/20:0/22:0) (PW402180)

Organism: Homo sapiens
Category: Metabolic

Description:
Cardiolipin (CL) is an important component of the inner mitochondrial membrane where it constitutes about 20% of the total lipid composition. It is essential for the optimal function of numerous enzymes that are involved in mitochondrial energy metabolism (Wikipedia). Cardiolipin biosynthesis occurs mainly in the mitochondria, but there also exists an alternative synthesis route for CDP-diacylglycerol that takes place in the endoplasmic reticulum. This second route may supplement this pathway. All membrane-localized enzymes are coloured dark green in the image. First, dihydroxyacetone phosphate (or glycerone phosphate) from glycolysis is used by the cytosolic enzyme glycerol-3-phosphate dehydrogenase [NAD(+)] to synthesize sn-glycerol 3-phosphate. Second, the mitochondrial outer membrane enzyme glycerol-3-phosphate acyltransferase esterifies an acyl-group to the sn-1 position of sn-glycerol 3-phosphate to form 1-acyl-sn-glycerol 3-phosphate (lysophosphatidic acid or LPA). Third, the enzyme 1-acyl-sn-glycerol-3-phosphate acyltransferase converts LPA into phosphatidic acid (PA or 1,2-diacyl-sn-glycerol 3-phosphate) by esterifying an acyl-group to the sn-2 position of the glycerol backbone. PA is then transferred to the inner mitochondrial membrane to continue cardiolipin synthesis. Fourth, magnesium-dependent phosphatidate cytidylyltransferase catalyzes the conversion of PA into CDP-diacylglycerol. Fifth, CDP-diacylglycerol--glycerol-3-phosphate 3-phosphatidyltransferase synthesizes phosphatidylglycerophosphate (PGP). Sixth, phosphatidylglycerophosphatase and protein-tyrosine phosphatase dephosphorylates PGP to form phosphatidylglycerol (PG). Last, cardiolipin synthase catalyzes the synthesis of cardiolipin by transferring a phosphatidyl group from a second CDP-diacylglycerol to PG. It requires a divalent metal cation cofactor.

Reactions among these elements:
1. Dihydroxyacetone phosphate + NADH => Glycerol 3-phosphate + NAD; enzyme: Glycerol-3-phosphate dehydrogenase [NAD(+)], cytoplasmic (GPD1)
2. Isotetradecanoyl-CoA + Glycerol 3-phosphate => Coenzyme A + LysoPA(i-14:0/0:0); enzyme: Glycerol-3-phosphate acyltransferase (GPAM)
3. LysoPA(i-14:0/0:0) + Isotetradecanoyl-CoA => PA(i-14:0/i-14:0) + Coenzyme A; enzyme: 1-Acyl-sn-glycerol-3-phosphate acyltransferase epsilon (AGPAT5)
4. Cytidine triphosphate + PA(i-14:0/i-14:0) => Pyrophosphate + CDP-DG(i-14:0/i-14:0); enzyme: Phosphatidate cytidylyltransferase 2 (CDS2)
5. CDP-DG(i-14:0/i-14:0) + Glycerol 3-phosphate => PGP(i-14:0/i-14:0) + Cytidine monophosphate; enzyme: CDP-diacylglycerol--glycerol-3-phosphate 3-phosphatidyltransferase, mitochondrial (PGS1)

Proteins:
Glycerol-3-phosphate dehydrogenase [NAD(+)], cytoplasmic (GPD1, P21695); 1-Acyl-sn-glycerol-3-phosphate acyltransferase epsilon (AGPAT5, Q9NUQ2); Phosphatidate cytidylyltransferase 2 (CDS2, O95674); CDP-diacylglycerol--glycerol-3-phosphate 3-phosphatidyltransferase, mitochondrial (PGS1, Q32NB8); Phosphatidylglycerophosphatase and protein-tyrosine phosphatase 1 (PTPMT1, Q8WUK0); Cardiolipin synthase (CRLS1, Q9UJA2); Glycerol-3-phosphate acyltransferase

Genes in the diagram:
GPAM

Metabolites:
CDP-DG(20:0/22:0); CDP-DG(i-14:0/i-14:0); Coenzyme A; Cytidine monophosphate; Cytidine triphosphate; Dihydroxyacetone phosphate; Glycerol 3-phosphate; Hydrogen Ion; Isotetradecanoyl-CoA; LysoPA(i-14:0/0:0); NAD; NADH; PA(i-14:0/i-14:0); PG(16:0/16:0); PGP(i-14:0/i-14:0); Phosphate; Pyrophosphate; Water

References:
PMID 16678169, PMID 21173190, PMID 22409430, PMID 16460752